AGORA2 Clostridium hathewayi WAL 18680: genome-scale metabolic model of Clostridium hathewayi WAL 18680 (version 2.01)
AGORA2 reconstructs the metabolism of human-associated microbes: drafts from KBase/ModelSEED refined with the DEMETER pipeline (Heinken et al. 2023, PMID 36658342).

The model has 1522 reactions, 1486 metabolites and 1473 genes. Metabolites by compartment: cytosol 1338, extracellular space 148.

Subsystems (reactions, genes):
- Glycerophospholipid metabolism: 173, 68
- Exchange/demand reaction: 157, 128
- Transport, extracellular: 149, 245
- Fatty acid synthesis: 87, 12
- Nucleotide interconversion: 57, 75
- Xenobiotics metabolism: 38, 31
- Glycolysis/gluconeogenesis: 36, 95
- Cell wall biosynthesis: 33, 33
- Starch and sucrose metabolism: 29, 64
- Pentose and glucuronate interconversions: 28, 62
- Valine, leucine, and isoleucine metabolism: 25, 33
- Arginine and proline metabolism: 24, 47
- Pentose phosphate pathway: 23, 105
- Folate metabolism: 23, 25
- Pyruvate metabolism: 23, 56
- Glycine, serine, alanine, and threonine metabolism: 23, 71
- Pyrimidine synthesis: 23, 32
- Vitamin B12 metabolism: 22, 16
- Aminosugar metabolism: 21, 60
- Fructose and mannose metabolism: 21, 64
- Methionine and cysteine metabolism: 21, 33
- Peptide metabolism: 19, 4
- Pyrimidine catabolism: 19, 33
- Flavonoid, isoflavonoid, and polyphenol metabolism: 17, 19
- Purine catabolism: 16, 33
- NAD metabolism: 16, 22
- Terpenoid backbone biosynthesis: 15, 14
- Citric acid cycle: 14, 23
- Glyoxylate and dicarboxylate metabolism: 14, 22
- Lysine metabolism: 13, 19
- Vitamin B6 metabolism: 13, 13
- Miscellaneous: 13, 24
- Histidine metabolism: 12, 20
- Tryptophan metabolism: 12, 13
- Reactions with no subsystem: 12, 21
- Phenylalanine metabolism: 12, 21
- CoA synthesis: 11, 18
- Purine synthesis: 11, 16
- Beta-alanine metabolism: 10, 19
- Propanoate metabolism: 9, 21
- Galactose metabolism: 9, 29
- Ubiquinone and other terpenoid-quinone biosynthesis: 9, 0
- Inositol phosphate metabolism: 8, 11
- N-glycan degradation: 8, 46
- Urea cycle: 8, 14
- Alanine and aspartate metabolism: 8, 22
- Glutamate metabolism: 8, 24
- Ascorbate and aldarate metabolism: 7, 12
- Plant polysaccharide degradation: 7, 14
- Thiamine metabolism: 7, 15
- Sulfur metabolism: 6, 17
- Vitamin B2 metabolism: 6, 13
- Tyrosine metabolism: 5, 36
- Sphingolipid metabolism: 5, 42
- Drug metabolism: 5, 4
- Cholesterol metabolism: 5, 4
- O-glycan degradation: 5, 30
- Caffeine metabolism: 4, 2
- Methane metabolism: 4, 5
- Nucleotide salvage pathway: 4, 5
- Glutathione metabolism: 4, 6
- Nucleotide sugar metabolism: 4, 8
- Lipopolysaccharide biosynthesis: 4, 6
- Unassigned: 4, 11
- Butanoate metabolism: 3, 5
- Aminobenzoate degradation: 3, 6
- Tropane, piperidine and pyridine alkaloid biosynthesis: 3, 2
- Fatty acid oxidation: 3, 8
- Biotin metabolism: 3, 6
- Benzoate degradation: 3, 6
- Others: 3, 3
- Heme synthesis: 3, 2
- Bile acid metabolism: 3, 7
- Squalene and cholesterol synthesis: 3, 7
- Geraniol degradation: 3, 8
- Taurine and hypotaurine metabolism: 3, 3
- ROS detoxification: 3, 4
- Chlorocyclohexane and chlorobenzene degradation: 2, 1
- Zeatin biosynthesis: 2, 2
- Atrazine degradation: 2, 2
- Cyanoamino acid metabolism: 2, 5
- Steroid metabolism: 2, 23
- Polyketide sugar unit biosynthesis: 2, 2
- Xylene degradation: 2, 1
- Bile acid synthesis: 2, 12
- Biosynthesis of siderophore group nonribosomal peptides: 2, 3
- Histone phosphorylation: 2, 4
- Limonene and pinene degradation: 2, 2
- Vitamin A metabolism: 2, 9
- Isoquinoline alkaloid biosynthesis: 2, 3
- Selenoamino acid metabolism: 2, 3
- D-Arginine and D-ornithine metabolism: 2, 1
- Ether lipid metabolism: 1, 1
- Stilbene, coumarine and lignin synthesis: 1, 2
- C5-branched dibasic acid metabolism: 1, 1
- Toluene degradation: 1, 1
- Nicotine degradation: 1, 1
- Heparan sulfate degradation: 1, 3
- tRNA Charging: 1, 1
- Tetrahydrobiopterin metabolism: 1, 2
- Glycosphingolipid metabolism: 1, 13
- Primary amine metabolism: 1, 1
- Naphthalene degradation: 1, 1
- Oxidative phosphorylation: 1, 2
- Porphyrin and chlorophyll metabolism: 1, 1
- Lipoate metabolism: 1, 1
- Carbon fixation in photosynthetic organisms: 1, 2